Exchange and demand reactions in Symbiobacterium thermophilum IAM 14863
Subsystem of KBase model GCF_000009905.1, a genome-scale metabolic model of Symbiobacterium thermophilum IAM 14863. It holds 87 reactions.

Boundary reactions, extracellular space, leaves the system: Gly-Gln; BET; Gly-Cys; Choline sulfate; D-Mannitol; L-methionine R-oxide; Gly-Met; Taurine; Spermidine; gly-asp-L; N-Acetyl-D-glucosamine; CELB; Gly-Phe; Thyminose; Glycerol-3-phosphate; D-Methionine; Sorbitol; Hg2+; Sucrose; Maltose; Ala-His; Uracil; Ursin; Cys-Gly; L-Malate; L-Valine; Ala-Gln; Cd2+; BIOT; L-alanylglycine; Ala-Leu; L-Methionine S-oxide; GLUM; Pb; L-Methionine; Arsenate; CO2; Gly-Tyr; Carnitine; Riboflavin; ala-L-asp-L; Gly-Leu; ala-L-glu-L; L-Lysine; Nitrate; gly-glu-L; met-L-ala-L; L-Leucine; 4-Hydroxy-benzylalcohol; D-Ribose; Arsenite; gly-pro-L; Putrescine; TRHL; L-Proline; Salicin; L-Isoleucine; Dulcose; D-Mannose; L-Lactate; 2-Oxoglutarate; HYXN; Choline; Formate; ala-L-Thr-L; gly-asn-L; D-Fructose.

Boundary reactions, extracellular space, both ways: Fe2+; Ca2+; O2; H+; Sulfate; Mn2+; Cl-; fe3; K+; Co2+; Phosphate; Cu2+; Zn2+; Mg; D-Glucose; NH3; Na+; H2O.

Boundary reactions, cytosol, leaves the system: Biomass; S-Adenosyl-4-methylthio-2-oxobutanoate.